Unassigned in Mycobacterium abscessus M154
Subsystem of AGORA2 Mycobacterium abscessus M154, a genome-scale metabolic model of Mycobacterium abscessus M154, version 2.01. It holds 5 reactions and 3 genes.
Reactions are grouped by the subsystem they have in other AGORA2 strains.

1. Propanoate:CoA ligase (AMP-forming) irreversible
   ATP + H+ + Propionate => Propinol adenylate + Diphosphate  (cytoplasm)
   Genes: UUO_RS0117775

2. Propinol Adenylate:Coa Ligase (AMP-Forming) Ec:6.2.1.17 Ec:6.2.1.1
   Propinol adenylate + CoA <=> AMP + H+ + Propanoyl-CoA  (cytoplasm)
   Genes: UUO_RS0117775

3. ATP:(R)-Glycerate 3-Phosphotransferase Ec:2.7.1.31
   ATP + D-glycerate => 3-Phospho-D-glycerate + ADP + H+  (cytoplasm)
   Genes: UUO_RS0122885

4. Isocitrate:NADP+ Oxidoreductase (Decarboxylating) Ec:1.1.1.42
   Isocitrate + NADP+ <=> oxalatosuccinate(3-) + H+ + NADPH  (cytoplasm)
   Genes: UUO_RS0106535

5. Oxalosuccinate:NADP+ Oxidoreductase (Decarboxylating) Ec:1.1.1.42
   oxalatosuccinate(3-) + H+ => 2-Oxoglutarate + CO2  (cytoplasm)
   Genes: UUO_RS0106535